Path2Models BMID000000141065: Peptidoglycan biosynthesis
Organism: Enterobacter cloacae EcWSU1
14 reactions and 21 genes.
The model assigns no subsystems; reactions are grouped by the KEGG pathway of their KEGG reaction, so a group may be only a fragment of its pathway. Arrows are two-way because the pipeline did not curate directions.

- H(+) + UDP-N-acetylmuramoyl-L-alanyl-D-glutamyl-6-carboxy-L-lysyl-D-alanyl-D-alanine + ADP + phosphate <=> UDP-N-acetylmuramoyl-L-alanyl-D-gamma-glutamyl-meso-2,6-diaminoheptanedioate(4-) + ATP + D-alanyl-D-alanine in the intracellular. UDP-N-acetylmuramoyl-L-alanyl-D-glutamyl-meso-2,6-diaminoheptanedioate:D-alanyl-D-alanine ligase(ADP-forming) (EC 6.3.2.10, 6.3.2.15), encoded by EcWSU1_00699 or MetaCyc_GHCE_720_MONOMER.
- H(+) + D-alanyl-D-alanine + ADP + phosphate <=> 2 D-alanine zwitterion + ATP in the intracellular. D-alanine:D-alanine ligase (ADP-forming) (EC 6.3.2.4), encoded by EcWSU1_00705 or EcWSU1_00897 or MetaCyc_GHCE_726_MONOMER or MetaCyc_GHCE_926_MONOMER.
- H(+) + ADP + UDP-N-acetyl-alpha-D-muramoyl-L-alanyl-gamma-D-glutamyl-L-lysyl-D-alanyl-D-alanine + phosphate <=> ATP + D-alanyl-D-alanine + UDP-N-acetylmuramoyl-L-alanyl-D-gamma-glutamyl-L-lysine(3-) in the intracellular. UDP-N-acetylmuramoyl-L-alanyl-D-glutamyl-L-lysine:alanyl-D-alanine ligase (ADP-forming) (EC 6.3.2.10), encoded by EcWSU1_00699.
- H(+) + UDP-N-acetylmuramoyl-L-alanyl-D-gamma-glutamyl-meso-2,6-diaminoheptanedioate(4-) + ADP + phosphate <=> ATP + meso-2,6-diaminopimelic acid dizwitterion + UDP-N-acetylmuramoyl-L-alanyl-D-glutamate(4-) in the intracellular. UDP-N-acetylmuramoyl-L-alanyl-D-glutamate:(L)-meso-2,6-diaminoheptanedioate gamma-ligase (ADP-forming) (EC 6.3.2.13), encoded by EcWSU1_00698 or MetaCyc_GHCE_719_MONOMER.
- H(+) + ADP + phosphate + UDP-N-acetylmuramoyl-L-alanyl-D-glutamate(4-) <=> UDP-N-acetylmuramoyl-L-alaninate(3-) + ATP + D-glutamate in the intracellular. UDP-N-acetylmuramoyl-L-alanine:D-glutamate ligase(ADP-forming) (EC 6.3.2.9), encoded by EcWSU1_00701 or MetaCyc_GHCE_722_MONOMER.
- H(+) + UDP-N-acetylmuramoyl-L-alaninate(3-) + ADP + phosphate <=> ATP + L-alanine zwitterion + UDP-N-acetyl-alpha-D-muramate in the intracellular. UDP-N-acetylmuramate:L-alanine ligase (ADP-forming) (EC 6.3.2.8), encoded by EcWSU1_00704 or MetaCyc_GHCE_725_MONOMER.
- H(+) + NADH(2-) + UDP-N-acetyl-3-O-(1-carboxylatovinyl)-alpha-D-glucosamine <=> UDP-N-acetyl-alpha-D-muramate + NAD(+) in the intracellular. UDP-N-acetylmuramate:NADP+ oxidoreductase (EC 1.1.1.158), encoded by EcWSU1_04330.
- H(+) + UDP-N-acetyl-3-O-(1-carboxylatovinyl)-alpha-D-glucosamine + NADPH <=> NADP(+) + UDP-N-acetyl-alpha-D-muramate in the intracellular. UDP-N-acetylmuramate:NADP+ oxidoreductase (EC 1.1.1.158), encoded by EcWSU1_04330 or MetaCyc_GHCE_4418_MONOMER.
- H2O + Undecaprenyl diphosphate <=> H(+) + ditrans,octacis-undecaprenyl phosphate + phosphate in the intracellular. undecaprenyl-diphosphate phosphohydrolase (EC 3.6.1.27), encoded by EcWSU1_03838.
- undecaprenyldiphosphonato-N-acetylmuramoyl-L-alanyl-D-gamma-glutamyl-L-lysyl-D-alanyl-D-alanine + UMP(2-) <=> UDP-N-acetyl-alpha-D-muramoyl-L-alanyl-gamma-D-glutamyl-L-lysyl-D-alanyl-D-alanine + ditrans,octacis-undecaprenyl phosphate in the intracellular. UDPMurAc(oyl-L-Ala-D-gamma-Glu-L-Lys-D-Ala-D-Ala):undecaprenyl-phosphate phospho-N-acetylmuramoyl-pentapeptide-transferase (EC 2.7.8.13), encoded by EcWSU1_00700.
- UDP-N-acetylmuramoyl-L-alanyl-D-glutamyl-6-carboxy-L-lysyl-D-alanyl-D-alanine + ditrans,octacis-undecaprenyl phosphate <=> N-acetylmuramoyl-L-alanyl-D-glutamyl-meso-2,6-diaminopimelyl-D-alanyl-D-alanine-diphosphoundecaprenol + UMP(2-) in the intracellular. UDP-N-acetylmuramoyl-L-alanyl-gamma-D-glutamyl-meso-2,6-diaminopimeloyl-D-alanyl-D-alanine:undecaprenyl-phosphate phospho-N-acetylmuramoyl-pentapeptide-transferase (EC 2.7.8.13), encoded by EcWSU1_00700 or MetaCyc_GHCE_721_MONOMER.
- H(+) + N-acetylmuramoyl-L-alanyl-D-glutamyl-meso-2,6-diaminopimelyl-D-alanyl-D-alanine-diphosphoundecaprenyl-N-acetylglucosamine + UDP <=> N-acetylmuramoyl-L-alanyl-D-glutamyl-meso-2,6-diaminopimelyl-D-alanyl-D-alanine-diphosphoundecaprenol + UDP-N-acetyl-alpha-D-glucosamine(2-) in the intracellular. UDP-N-acetyl-D-glucosamine:undecaprenyl-diphospho-N-acetylmuramoyl-L-alanyl-gamma-D-glutamyl-meso-2,6-diaminopimeloyl-D-alanyl-D-alanine 4-beta-N-acetylglucosaminlytransferase (EC 2.4.1.227), encoded by EcWSU1_00703 or MetaCyc_GHCE_2817_MONOMER.
- UDP-N-acetyl-alpha-D-glucosamine(2-) + phosphoenolpyruvate <=> UDP-N-acetyl-3-O-(1-carboxylatovinyl)-alpha-D-glucosamine + phosphate in the intracellular. Phosphoenolpyruvate:UDP-N-acetyl-D-glucosamine 1-carboxyvinyl-transferase (EC 2.5.1.7), encoded by EcWSU1_03993 or MetaCyc_GHCE_4075_MONOMER.
- H(+) + undecaprenyldiphosphonato-N-acetyl-(N-acetylglucosaminyl)muramoyl-L-alanyl-gamma-D-glutamyl-L-lysyl-D-alanyl-D-alanine + UDP <=> undecaprenyldiphosphonato-N-acetylmuramoyl-L-alanyl-D-gamma-glutamyl-L-lysyl-D-alanyl-D-alanine + UDP-N-acetyl-alpha-D-glucosamine(2-) in the intracellular. UDP-N-acetyl-D-glucosamine:N-acetyl-alpha-D-muramyl(oyl-L-Ala-gamma-D-Glu-L-Lys-D-Ala-D-Ala)-diphosphoundecaprenol 4-beta-N-acetylglucosaminlytransferase (EC 2.4.1.227), encoded by EcWSU1_00703.